One subsystem of iCTH669 (maranasgroup/ctRBA), a genome-scale metabolic model of an organism or community that the file does not name: 16 reactions and 22 genes.
The model file names no subsystems; reactions are grouped by the subsystem or pathway that their identifiers have in BiGG, VMH, KEGG or MetaCyc, so a group may be only a fragment of its pathway.

reaction | equation | compartment | EC | gene rule | PMID
Phosphoenolpyruvate carboxykinase (GTP) | CO2_c + GDP_c + Phosphoenolpyruvate_c → GTP_c + Oxaloacetate_c | cytosol | 4.1.1.32 | GenBank_Phosphoenolpyruvate_carboxykinase_GTP_Clo1313_0415 | -
ATP:beta-D-glucose 6-phosphotransferase | D Glucose c + GTP_c → D glucose 6 phosphate c + GDP_c + H plus c | cytosol | 2.7.1.2 | GenBank_glucokinase,_ROK_family_Clo1313_0489 or GenBank_ROK_family_protein_Clo1313_1831 | -
Glucose-6-phosphate isomerase | D glucose 6 phosphate c ⇌ D fructose 6 phosphate c | cytosol | 5.3.1.9 | GenBank_Glucose__6__phosphate_isomerase_Clo1313_2015 | -
Phosphofructokinase | D fructose 6 phosphate c + ATP_c → D fructose 1 6 bisphosphate c + H plus c + ADP_c | cytosol | 2.7.1.11 | b3916 | -
Phosphoglycerate kinase | 1 3 Bisphospho D glycerate c + ADP_c → 3 Phosphoglycerate c + ATP_c | cytosol | 2.7.2.3 | GenBank_Phosphoglycerate_kinase_Clo1313_2094 | -
Phosphoglycerate mutase | 3 Phosphoglycerate c ⇌ 2 Phospho D glycerate c | cytosol | 5.4.2.1 | GenBank_proposed_homoserine_kinase_Clo1313_0966 or GenBank_phosphoglycerate_mutase,_2,3__bisphosphoglycerate__independent_Clo1313_2092 or GenBank_metalloenzyme_domain_protein_Clo1313_2745 | -
Enolase | 2 Phospho D glycerate c ⇌ H2O_c + Phosphoenolpyruvate_c | cytosol | 4.2.1.11 | GenBank_enolase_Clo1313_2090 | -
Glucose-1-phosphate adenylyltransferase | ATP_c + H plus c + Glucose 1 phosphate c → ADPglucose_c + PPi_c | cytosol | 2.7.7.27 | GenBank_glucose__1__phosphate_adenylyltransferase_Clo1313_0717 or GenBank_glucose__1__phosphate_adenylyltransferase,_GlgD_subunit_Clo1313_0718 | -
Glycogen synthase (ADPGlc) | ADPglucose_c → ADP_c + H plus c + Glycogen_c | cytosol | 2.4.1.21 | GenBank_glycogen/starch_synthase,_ADP__glucose_type_Clo1313_0974 or GenBank_glycogen/starch_synthase,_ADP__glucose_type_Clo1313_1947 | -
Glycogen phosphorylase | Glycogen_c + Phosphate_c → Glucose 1 phosphate c | cytosol | 2.4.1.1 | GenBank_alpha__glucan_phosphorylase_Clo1313_1867 | -
L-lactate dehydrogenase | H plus c + NADH_c + Pyruvate_c ⇌ L Lactate c + NAD_c | cytosol | 1.1.1.27 | GenBank_L__lactate_dehydrogenase_Clo1313_1878 or GenBank_L__lactate_dehydrogenase_Clo1313_1160 | -
Glyceraldehyde-3-phosphate dehydrogenase | Glyceraldehyde3 phosphate c + NAD_c + Phosphate_c ⇌ 1 3 Bisphospho D glycerate c + H plus c + NADH_c | cytosol | 1.2.1.12, 1.2.1.59 | GenBank_glyceraldehyde__3__phosphate_dehydrogenase,_type_I_Clo1313_2095 | -
Alcohol dehydrogenase (ethanol), NADPH-using | Acetaldehyde_c + H plus c + NADPH_c → Ethanol_c + NADP_c | cytosol | 1.1.1.1, 1.1.1.184, 1.1.1.2, 1.1.1.21, 1.1.1.71 | GenBank_iron__containing_alcohol_dehydrogenase_Clo1313_1798 | - Closed in the default model.
Hexokinase (D-glucose:ATP) | ATP_c + D Glucose c → ADP_c + D glucose 6 phosphate c + H plus c | cytosol | 2.7.1.1, 2.7.1.2 | GenBank_glucokinase,_ROK_family_Clo1313_0489 | - Closed in the default model.
Fructose-bisphosphate aldolase | D fructose 1 6 bisphosphate c ⇌ Glycerone phosphate c + Glyceraldehyde3 phosphate c | cytosol | 4.1.2.13 | GenBank_fructose__1,6__bisphosphate_aldolase,_class_II_Clo1313_1875 or GenBank_HpcH/HpaI_aldolase_Clo1313_0238 | -
Triose-phosphate isomerase | Glyceraldehyde3 phosphate c ⇌ Glycerone phosphate c | cytosol | 5.3.1.1 | GenBank_triosephosphate_isomerase_Clo1313_2093 | -

Genes: GenBank_Phosphoenolpyruvate_carboxykinase_GTP_Clo1313_0415, GenBank_enolase_Clo1313_2090, GenBank_L__lactate_dehydrogenase_Clo1313_1878, GenBank_L__lactate_dehydrogenase_Clo1313_1160, GenBank_iron__containing_alcohol_dehydrogenase_Clo1313_1798, GenBank_glucose__1__phosphate_adenylyltransferase_Clo1313_0717, GenBank_glucose__1__phosphate_adenylyltransferase,_GlgD_subunit_Clo1313_0718, GenBank_triosephosphate_isomerase_Clo1313_2093, GenBank_glyceraldehyde__3__phosphate_dehydrogenase,_type_I_Clo1313_2095, GenBank_Phosphoglycerate_kinase_Clo1313_2094, GenBank_proposed_homoserine_kinase_Clo1313_0966, GenBank_phosphoglycerate_mutase,_2,3__bisphosphoglycerate__independent_Clo1313_2092, GenBank_metalloenzyme_domain_protein_Clo1313_2745, GenBank_glucokinase,_ROK_family_Clo1313_0489, GenBank_ROK_family_protein_Clo1313_1831, GenBank_fructose__1,6__bisphosphate_aldolase,_class_II_Clo1313_1875, GenBank_HpcH/HpaI_aldolase_Clo1313_0238, GenBank_glycogen/starch_synthase,_ADP__glucose_type_Clo1313_0974, GenBank_glycogen/starch_synthase,_ADP__glucose_type_Clo1313_1947, GenBank_alpha__glucan_phosphorylase_Clo1313_1867, GenBank_Glucose__6__phosphate_isomerase_Clo1313_2015, b3916

Subsystem: Glycolysis / Gluconeogenesis